Carbohydrates and related molecules in an organism or community that the file does not name
Subsystem of SRR9274990.asm1 (Gibbons-Lab/2021_microbiome_course_data), a genome-scale metabolic model of an organism or community that the file does not name. It holds 5 reactions and 5 genes.
The model file names no subsystems; reactions are grouped by the subsystem or pathway that their identifiers have in BiGG, VMH, KEGG or MetaCyc, so a group may be only a fragment of its pathway.

1. Aldehyde dehydrogenase  propanal  NAD (ALDD3)
   H2O + Nicotinamide adenine dinucleotide + Propanal → 2 H+ + Nicotinamide adenine dinucleotide - reduced + Propionate (n-C3:0)  (cytosol)
   Genes: k141_28_52

2. Arabinose reductase (ARABRr), EC 1.1.1.2, 1.1.1.21
   L-Arabinose + H+ + Nicotinamide adenine dinucleotide phosphate - reduced ⇌ L Arabinitol + Nicotinamide adenine dinucleotide phosphate  (cytosol)
   Genes: k141_3_1

3. Alpha N arabinofuranosidase (LAAF)
   Alpha L Arabinan + 3 H2O → 3 L-Arabinose  (extracellular space)
   Genes: k141_41_17

4. Maltodextrin glucosidase  dextrin (MLTG6)
   Dextrin + 2 H2O → 2 D-Glucose  (cytosol)
   Genes: k141_10_14

5. Tartrate decarboxylase (TARTDC), EC 4.1.1.73
   H+ + L-tartrate → CO2 + (R)-Glycerate  (cytosol)
   Genes: k141_42_11

Genes: k141_28_52, k141_3_1, k141_41_17, k141_10_14, k141_42_11